Energy metabolism: Photosynthesis in an organism or community that the file does not name
Subsystem of iRJ1321_auto (svooss/iSO1949_N_oceanica-GEM), a genome-scale metabolic model of an organism or community that the file does not name. It holds 5 reactions and 36 genes.

reaction | equation | compartment | EC | gene rule | PMID
NanoG0615: ATP synthase | 4 H+ [cytoplasm] + Adenosine 5-diphosphate [chloroplast] + Orthophosphate [chloroplast] -> 3 H+ [chloroplast] + Adenosine 5-triphosphate [chloroplast] + H2O [chloroplast] | several | 3.6.3.14 | Naga_1Mitochondrion20 or Naga_1Chloroplast15 or Naga_1Chloroplast11 or Naga_1Chloroplast96 or Naga_1Chloroplast40 or Naga_100016g59 or Naga_100824g2 or Naga_1Chloroplast64 or Naga_1Mitochondrion2 or Naga_1Chloroplast56 or Naga_100066g9 or Naga_100003g103 or Naga_100050g11 or Naga_100477g3 or Naga_100008g4 or Naga_100038g29 or Naga_100016g24 or Naga_100113g20 or Naga_100011g39 or Naga_101191g1 | -
NanoG0616: Photosystem II | 2 H2O + 2 oxidized plastoquinone + 4 photon -> Oxygen + 2 reduced plastoquinone | chloroplast | 1.10.3.9 | Naga_1Chloroplast27 or Naga_1Chloroplast123 or Naga_1Chloroplast97 or Naga_1Chloroplast127 or Naga_1Chloroplast117 or Naga_1Chloroplast28 or Naga_1Chloroplast114 or Naga_1Chloroplast119 or Naga_1Chloroplast126 | -
NanoG0617: cytochrome b6-f complex | reduced plastoquinone + 2 Oxidized plastocyanin -> 2 H+ + oxidized plastoquinone + 2 Reduced plastocyanin | chloroplast | 1.10.9.1 | Naga_1Chloroplast122 and Naga_1Chloroplast57 and Naga_1Chloroplast124 and Naga_100004g129 | -
NanoG0619: Photosystem I | 4 Oxidized ferredoxin + 4 photon + 4 Reduced plastocyanin -> 4 Reduced ferredoxin + 4 Oxidized plastocyanin | chloroplast | 1.97.1.12 | Naga_1Chloroplast48 | -
NanoG0618: Ferredoxin/NADPH oxidase | H+ + 2 Reduced ferredoxin + NADP+ -> 2 Oxidized ferredoxin + Reduced nicotinamide adenine dinucleotide phosphate | chloroplast | 1.18.1.2 | Naga_100169g18 or Naga_100732g2 | -

Genes: Naga_1Mitochondrion20, Naga_1Chloroplast15, Naga_1Chloroplast11, Naga_1Chloroplast96, Naga_1Chloroplast40, Naga_100016g59, Naga_100824g2, Naga_1Chloroplast64, Naga_1Mitochondrion2, Naga_1Chloroplast56, Naga_100066g9, Naga_100003g103, Naga_100050g11, Naga_100477g3, Naga_100008g4, Naga_100038g29, Naga_100016g24, Naga_100113g20, Naga_100011g39, Naga_101191g1, Naga_1Chloroplast27, Naga_1Chloroplast123, Naga_1Chloroplast97, Naga_1Chloroplast127, Naga_1Chloroplast117, Naga_1Chloroplast28, Naga_1Chloroplast114, Naga_1Chloroplast119, Naga_1Chloroplast126, Naga_1Chloroplast122, Naga_1Chloroplast57, Naga_1Chloroplast124, Naga_100004g129, Naga_100169g18, Naga_100732g2, Naga_1Chloroplast48